Pyrimidine catabolism in Escherichia coli O111 H11 str CFSAN001630
Subsystem of AGORA2 Escherichia coli O111 H11 str CFSAN001630, a genome-scale metabolic model of Escherichia coli O111 H11 str CFSAN001630, version 2.01. It holds 12 reactions and 8 genes.

reaction | equation | compartment | EC | gene rule | PMID
Cytosine Deaminase | cytosine + H2O + H+ -> Ammonium + uracil | cytosol | 3.5.4.1 | CFSAN001630_RS12125 | -
Pyrimidine-Nucleoside Phosphorylase (Uracil) | phosphate + Uridine <-> alpha-D-Ribose 1-phosphate + uracil | cytosol | 2.4.2.2, 2.4.2.3 | CFSAN001630_RS03960 | -
DUTP Diphosphatase | dUTP + H2O -> dUMP + H+ + Diphosphate | cytosol | 3.6.1.-, 3.6.1.23, 3.6.1.9 | CFSAN001630_RS12910 or CFSAN001630_RS16910 | -
5-Nucleotidase (dUMP) | dUMP + H2O -> Deoxyuridine + phosphate | cytosol | 3.1.3.5, 3.1.3.89 | CFSAN001630_RS28085 or CFSAN001630_RS20330 | -
5-Methylcytosine aminohydrolase | 5-Methylcytosine + H2O + H+ -> Ammonium + Thymine | cytosol | 3.5.4.1 | CFSAN001630_RS12125 | -
Thymidine Phosphorylase | phosphate + Thymidine <-> 2-Deoxy-D-ribose 1-phosphate + Thymine | cytosol | 2.4.2.2, 2.4.2.4 | CFSAN001630_RS09575 | -
5-Nucleotidase (UMP) | H2O + UMP -> phosphate + Uridine | cytosol | 3.1.3.5 | CFSAN001630_RS28085 | -
5-Nucleotidase (dCMP) | dCMP + H2O -> Deoxycytidine + phosphate | cytosol | 3.1.3.5, 3.1.3.89 | CFSAN001630_RS28085 | -
Deoxycytidine Deaminase | Deoxycytidine + H2O + H+ -> Deoxyuridine + Ammonium | cytosol | 3.5.4.5 | CFSAN001630_RS16300 | -
5-Nucleotidase (CMP) | CMP + H2O -> Cytidine + phosphate | cytosol | 3.1.3.5, 3.1.3.91 | CFSAN001630_RS28085 | -
Cytidine Deaminase | Cytidine + H2O + H+ -> Ammonium + Uridine | cytosol | 3.5.4.5 | CFSAN001630_RS16300 | -
5-Nucleotidase (dTMP) | dTMP + H2O -> phosphate + Thymidine | cytosol | 3.1.3.35, 3.1.3.5, 3.1.3.89 | CFSAN001630_RS28085 | -